One subsystem of Path2Models BMID000000141295, a genome-scale metabolic model of Clostridium phytofermentans (strain ATCC 700394 / DSM 18823 / ISDg): 45 reactions and 64 genes.
The model assigns no subsystems; reactions are grouped by the KEGG pathway of their KEGG reaction, so a group may be only a fragment of its pathway. Arrows are two-way because the pipeline did not curate directions.

1. Bilirubin beta-diglucuronide glucuronosohydrolase, EC 1.-.-.-, 3.2.1.31
   bis(beta-glucosyluronate)bilirubin + 2 H2O + 3 AH2 ⇌ 2 D-glucopyranuronate + 3 an oxidized electron acceptor + D-Urobilinogen  (intracellular)
   Genes: Cphy_0530

2. porphobilinogen:(4-[2-carboxyethyl]-3-[carboxymethyl]pyrrol-2-yl)methyltransferase (hydrolysing), EC 2.5.1.61, 4.2.1.24, 4.3.1.8
   H2O + 4 porphobilinogen(1-) ⇌ 4 NH4(+) + preuroporphyrinogen(8-)  (intracellular)
   Genes: Cphy_1370 or Cphy_1786

3. Hydroxymethylbilane hydro-lyase(cyclizing), EC 4.2.1.75
   H2O + uroporphyrinogen III(8-) ⇌ preuroporphyrinogen(8-)  (intracellular)
   Genes: Cphy_1371 or Cphy_1787

4. 5-aminolevulinate hydro-lyase (adding 5-aminolevulinate and cyclizing; porphobilinogen-forming), EC 4.2.1.24
   H(+) + 2 H2O + porphobilinogen(1-) ⇌ 2 5-aminolevulinate  (intracellular)
   Genes: Cphy_1372 or Cphy_1788 or MetaCyc_GHCL_1414_MONOMER or MetaCyc_GHCL_1828_MONOMER

5. (S)-4-Amino-5-oxopentanoate 4,5-aminomutase, EC 5.4.3.8
   5-aminolevulinate ⇌ (S)-4-amino-5-oxopentanoic acid zwitterion  (intracellular)
   Genes: Cphy_1373 or Cphy_1789 or MetaCyc_GHCL_1415_MONOMER or MetaCyc_GHCL_1829_MONOMER

6. L-glutamate-semialdehyde: NADP+ oxidoreductase(L-glutamyl-tRNA(Glu)-forming), EC 1.2.1.70
   H(+) + NADPH + L-glutamyl-tRNA(Glu) ⇌ (S)-4-amino-5-oxopentanoic acid zwitterion + NADP(+) + tRNA(Glu)  (intracellular)
   Genes: Cphy_1368 or Cphy_1784 or MetaCyc_GHCL_1410_MONOMER or MetaCyc_GHCL_1824_MONOMER

7. L-glutamate:tRNA(Glu) ligase (AMP-forming), EC 6.1.1.17, 6.1.1.24
   ATP + L-glutamate + tRNA(Glu) ⇌ diphosphate(3-) + AMP + L-glutamyl-tRNA(Glu)  (intracellular)
   Genes: Cphy_0221 or MetaCyc_GHCL_242_MONOMER

8. R05222, EC 2.7.7.62
   H(+) + GTP + adenosylcobinamide phosphate(1-) ⇌ diphosphate(3-) + adenosylcobinamide-GDP  (intracellular)
   Genes: Cphy_1106 or MetaCyc_GHCL_1147_MONOMER

9. R05223, EC 2.7.8.26
   H(+) + GMP(3-) + adenosylcobalamin ⇌ adenosylcobinamide-GDP + alpha-ribazole  (intracellular)
   Genes: Cphy_1107 or MetaCyc_GHCL_1148_MONOMER

10. R04594, EC 3.1.3.73
   alpha-ribazole + phosphate ⇌ alpha-ribazole 5'-phosphate(2-) + H2O  (intracellular)
   Genes: Cphy_1109 or MetaCyc_GHCL_1940_MONOMER

11. Nicotinate-nucleotide:dimethylbenzimidazole phospho-D-ribosyltransferase, EC 2.4.2.21
   H(+) + alpha-ribazole 5'-phosphate(2-) + nicotinate ⇌ 5,6-dimethylbenzimidazole + nicotinate beta-D-ribonucleotide  (intracellular)
   Genes: Cphy_1105 or MetaCyc_GHCL_1146_MONOMER

12. S-Adenosyl-L-methionine:uroporphyrin-III C-methyltransferase, EC 4.99.1.4
   H(+) + 2 H(+) + siroheme ⇌ Fe(2+) + sirohydrochlorin  (intracellular)
   Genes: Cphy_1369 or Cphy_1785 or MetaCyc_GHCL_1411_MONOMER or MetaCyc_GHCL_1825_MONOMER

13. Fe(II):oxygen oxidoreductase, EC 1.16.3.1
   4 H(+) + 4 Fe(2+) + dioxygen ⇌ 4 Fe(3+) + 2 H2O  (intracellular)
   Genes: Cphy_1570

14. protoheme ferro-lyase (protoporphyrin-forming), EC 4.99.1.1
   2 H(+) + heme b ⇌ Fe(2+) + Protoporphyrin  (intracellular)

15. Magnesium-protoporphyrin IX chelatase, EC 6.6.1.1
   H2O + ATP + Mg(2+) + Protoporphyrin ⇌ 3 H(+) + ADP + phosphate + Mg-protoporphyrin  (intracellular)
   Genes: MetaCyc_GHCL_2766_MONOMER

16. S-Adenosyl-L-methionine:uroporphyrin-III C-methyltransferase, EC 1.3.1.76, 2.1.1.107
   H(+) + NADH(2-) + sirohydrochlorin ⇌ NAD(+) + dihydrosirohydrochlorin  (intracellular)
   Genes: Cphy_1369 or Cphy_1785

17. S-adenosyl-L-methionine:uroporphyrin-III C-methyltransferase, EC 2.1.1.107
   H(+) + 2 S-adenosyl-L-homocysteine + dihydrosirohydrochlorin ⇌ 2 S-adenosyl-L-methionine + uroporphyrinogen III(8-)  (intracellular)
   Genes: Cphy_1371 or Cphy_1787

18. coproporphyrinogen-III:S-adenosyl-L-methionine oxidoreductase(decarboxylating), EC 1.3.99.22
   2 CO(2) + 2 5'-deoxyadenosine + protoporphyrinogen(2-) + 2 L-methionine zwitterion ⇌ 2 S-adenosyl-L-methionine + coproporphyrinogen III(4-)  (intracellular)
   Genes: Cphy_0550 or Cphy_2314 or MetaCyc_GHCL_593_MONOMER or MetaCyc_GHCL_2354_MONOMER

19. S-adenosyl-L-methionine:cobalt-factor-II C20-methyltransferase, EC 2.1.1.151
   H(+) + S-adenosyl-L-homocysteine + cobalt-factor III ⇌ S-adenosyl-L-methionine + cobalt-sirohydrochlorin  (intracellular)
   Genes: Cphy_1375

20. R05809, EC 2.1.1.131
   S-adenosyl-L-homocysteine + cobalt-precorrin 4 ⇌ S-adenosyl-L-methionine + cobalt-precorrin 3  (intracellular)
   Genes: Cphy_1378

21. cobalt-precorrin-4 methyltransferase, EC 2.1.1.133
   H(+) + S-adenosyl-L-homocysteine + cobalt-precorrin 5 ⇌ S-adenosyl-L-methionine + cobalt-precorrin 4  (intracellular)
   Genes: Cphy_1376

22. S-adenosyl-L-methionine:precorrin-4 C20-methyltransferase, EC 2.1.1.130
   H(+) + precorrin-3A(7-) + S-adenosyl-L-homocysteine ⇌ S-adenosyl-L-methionine + dihydrosirohydrochlorin  (intracellular)
   Genes: Cphy_1375

23. S-adenosyl-L-methionine:precorrin-3B C17-methyltransferase, EC 2.1.1.131
   2 H(+) + precorrin-4(8-) + S-adenosyl-L-homocysteine ⇌ precorrin-3B(7-) + S-adenosyl-L-methionine  (intracellular)
   Genes: Cphy_1378

24. S-adenosyl-L-methionine:precorrin-4 C11 methyltransferase, EC 2.1.1.133
   H(+) + precorrin-5(8-) + S-adenosyl-L-homocysteine ⇌ precorrin-4(8-) + S-adenosyl-L-methionine  (intracellular)
   Genes: Cphy_1376 or MetaCyc_GHCL_1418_MONOMER

25. S-Adenosyl-L-methionine:1-precorrin-6Y C5,15-methyltransferase (C-12-decarboxylating), EC 2.1.1.132
   2 H(+) + CO(2) + precorrin-8X(7-) + 2 S-adenosyl-L-homocysteine ⇌ 2 S-adenosyl-L-methionine + precorrin-6B  (intracellular)
   Genes: Cphy_1379

26. S-adenosyl-L-methionine:cobalt-precorrin-5B (C1)-methyltransferase, EC 2.1.1.195
   2 H(+) + S-adenosyl-L-homocysteine + cobalt-precorrin-6A ⇌ S-adenosyl-L-methionine + Cobalt-precorrin 5B  (intracellular)
   Genes: Cphy_1374

27. cobalt-precorrin 5A acylhydrolase, EC 3.7.1.12
   H(+) + acetaldehyde + Cobalt-precorrin 5B ⇌ 2 H(+) + H2O + cobalt-precorrin 5  (intracellular)
   Genes: Cphy_1377

28. sirohydrochlorin cobalt-lyase, EC 4.99.1.3
   H(+) + cobalt-sirohydrochlorin ⇌ Co(2+) + sirohydrochlorin  (intracellular)
   Genes: Cphy_1387 or MetaCyc_GHCL_1429_MONOMER or MetaCyc_GHCL_1819_MONOMER

29. hydrogenobyrinic-acid-a,c-diamide:cobalt cobalt-ligase (ADP-forming), EC 6.6.1.2
   H2O + ATP + Co(2+) + hydrogenobyrinate a,c-diamide ⇌ 3 H(+) + ADP + phosphate + cob(II)yrinic acid a,c diamide(4-)  (intracellular)

30. cobyrinate:L-glutamine amido-ligase (ADP-forming), EC 6.3.5.11
   2 H(+) + 2 ADP + 2 L-glutamate + 2 phosphate + cob(II)yrinic acid a,c diamide(4-) ⇌ cob(II)yrinate(6-) + 2 H2O + 2 ATP + 2 L-glutamine zwitterion  (intracellular)
   Genes: Cphy_1380

31. R05814, EC 5.4.1.2
   cob(II)yrinate(6-) ⇌ cobalt-precorrin-8X  (intracellular)
   Genes: Cphy_1382

32. R05224, EC 6.3.5.9
   2 H2O + 2 ATP + 2 L-glutamine zwitterion + hydrogenobyrinate ⇌ 2 H(+) + 2 ADP + 2 L-glutamate + 2 phosphate + hydrogenobyrinate a,c-diamide  (intracellular)
   Genes: Cphy_1380 or MetaCyc_GHCL_1422_MONOMER or MetaCyc_GHCL_2735_MONOMER or MetaCyc_GHCL_4012_MONOMER

33. R05225, EC 6.3.5.10
   4 H(+) + 4 ADP + adenosylcobyrate + 4 L-glutamate + 4 phosphate ⇌ adenosylcob(III)yrinate a,c-diamide + 4 H2O + 4 ATP + 4 L-glutamine zwitterion  (intracellular)
   Genes: Cphy_1112 or MetaCyc_GHCL_1153_MONOMER

34. ATP:cob(I)yrinic acid-a,c-diamide Cobeta-adenosyltransferase, EC 2.5.1.17
   H(+) + ATP + Cob(I)yrinate a,c diamide ⇌ adenosylcob(III)yrinate a,c-diamide + triphosphate(4-)  (intracellular)
   Genes: Cphy_1113 or Cphy_1381

35. ATP:cobinamide Cobeta-adenosyltransferase, EC 2.5.1.17
   H(+) + cob(I)inamide + ATP ⇌ triphosphate(4-) + adenosylcobinamide  (intracellular)
   Genes: Cphy_1113 or Cphy_1381 or MetaCyc_GHCL_1154_MONOMER or MetaCyc_GHCL_1423_MONOMER

36. R05221, EC 2.7.1.156
   H(+) + ADP + adenosylcobinamide phosphate(1-) ⇌ ATP + adenosylcobinamide  (intracellular)
   Genes: Cphy_1106

37. R06558, EC 2.7.1.156
   H(+) + GTP + adenosylcobinamide ⇌ H(+) + GDP(2-) + adenosylcobinamide phosphate(1-)  (intracellular)
   Genes: Cphy_1106

38. adenosylcobyric acid:(R)-1-aminopropan-2-yl phosphate ligase, EC 6.3.1.10
   H(+) + ADP + adenosylcobinamide phosphate(1-) + phosphate ⇌ (R)-1-ammoniopropan-2-yl phosphate(1-) + ATP + adenosylcobyrate  (intracellular)
   Genes: Cphy_1110 or MetaCyc_GHCL_1151_MONOMER

39. adenosylcobyric acid:(R)-1-aminopropan-2-ol ligase (ADP-forming), EC 6.3.1.10
   H(+) + adenosylcobinamide + ADP + phosphate ⇌ (2R)-2-hydroxypropylammonium + ATP + adenosylcobyrate  (intracellular)
   Genes: Cphy_1110

40. adenosylcobinamide amidohydrolase, EC 3.5.1.90
   H2O + adenosylcobinamide ⇌ (2R)-2-hydroxypropylammonium + adenosylcobyrate  (intracellular)
   Genes: Cphy_1110

41. L-threonine-O-3-phosphate carboxy-lyase, EC 4.1.1.81
   H(+) + O-phosphonato-L-threonine(2-) ⇌ CO(2) + (R)-1-ammoniopropan-2-yl phosphate(1-)  (intracellular)
   Genes: Cphy_1111

42. Coproporphyrinogen:oxygen oxidoreductase(decarboxylating), EC 1.3.3.3
   2 H(+) + dioxygen + coproporphyrinogen III(4-) ⇌ 2 CO(2) + 2 H2O + protoporphyrinogen(2-)  (intracellular)
   Genes: Cphy_0550 or Cphy_2314

43. Uroporphyrinogen-III carboxy-lyase, EC 4.1.1.37
   4 H(+) + uroporphyrinogen III(8-) ⇌ 4 CO(2) + coproporphyrinogen III(4-)  (intracellular)

44. ATP:cob(I)alamin Co-beta-adenosyltransferase, EC 2.5.1.17
   H(+) + ATP + cob(I)alamin ⇌ triphosphate(4-) + adenosylcobalamin  (intracellular)
   Genes: Cphy_2640 or MetaCyc_GHCL_1154_MONOMER or MetaCyc_GHCL_1423_MONOMER or MetaCyc_GHCL_2682_MONOMER

45. Precorrin 8X 11,12-methylmutase, EC 5.4.1.2
   H(+) + precorrin-8X(7-) ⇌ hydrogenobyrinate  (intracellular)
   Genes: Cphy_1382 or MetaCyc_GHCL_1424_MONOMER

Genes: Cphy_0550, Cphy_2314, MetaCyc_GHCL_593_MONOMER, MetaCyc_GHCL_2354_MONOMER, Cphy_0530, Cphy_1570, Cphy_1371, Cphy_1787, Cphy_1370, Cphy_1786, Cphy_1372, Cphy_1788, MetaCyc_GHCL_1414_MONOMER, MetaCyc_GHCL_1828_MONOMER, Cphy_1373, Cphy_1789, MetaCyc_GHCL_1415_MONOMER, MetaCyc_GHCL_1829_MONOMER, Cphy_1368, Cphy_1784, MetaCyc_GHCL_1410_MONOMER, MetaCyc_GHCL_1824_MONOMER, Cphy_0221, MetaCyc_GHCL_242_MONOMER, Cphy_1369, Cphy_1785, MetaCyc_GHCL_1411_MONOMER, MetaCyc_GHCL_1825_MONOMER, Cphy_1387, MetaCyc_GHCL_1429_MONOMER, MetaCyc_GHCL_1819_MONOMER, Cphy_1375, Cphy_1378, Cphy_1376, MetaCyc_GHCL_1418_MONOMER, Cphy_1382, MetaCyc_GHCL_1424_MONOMER, Cphy_1380, MetaCyc_GHCL_1422_MONOMER, MetaCyc_GHCL_2735_MONOMER, MetaCyc_GHCL_4012_MONOMER, Cphy_1113, Cphy_1381, Cphy_1112, MetaCyc_GHCL_1153_MONOMER, MetaCyc_GHCL_1154_MONOMER, MetaCyc_GHCL_1423_MONOMER, Cphy_1106, Cphy_2640, MetaCyc_GHCL_2682_MONOMER, MetaCyc_GHCL_1147_MONOMER, Cphy_1111, Cphy_1107, MetaCyc_GHCL_1148_MONOMER, Cphy_1109, MetaCyc_GHCL_1940_MONOMER, Cphy_1105, MetaCyc_GHCL_1146_MONOMER, Cphy_1110, MetaCyc_GHCL_1151_MONOMER, Cphy_1379, Cphy_1377, Cphy_1374, MetaCyc_GHCL_2766_MONOMER

Subsystem: Porphyrin and chlorophyll metabolism